209053.3 (emmamglass/ProbioticsAndWomensHealth): Phenylalanine, tyrosine and tryptophan biosynthesis
Organism: Capnocytophaga sp. ChDC OS43
18 reactions and 22 genes.
The model file names no subsystems; reactions are grouped by the subsystem or pathway that their identifiers have in BiGG, VMH, KEGG or MetaCyc, so a group may be only a fragment of its pathway.
Gene identifiers with a prefix, such as puv:PUV_21100, appear to be sequence matches in KEGG and can belong to other species.

reaction | equation | compartment | EC | gene rule | PMID
rxn27110_c: Shikimate 5-Dehydrogenase | Shikimate + NADP <-> NADPH + H+ + 3-Dehydroshikimate | cytosol | 1.1.1.25, 1.1.1.282 | puv:PUV_21100 or capn:CBG49_08305 or ptp:RCA23_c30470 | -
rxn30580_c: 3-DEHYDROQUINATE-DEHYDRATASE-RXN | 5-Dehydroquinate <-> 3-Dehydroshikimate + H2O | cytosol | 4.2.1.10 | puv:PUV_21100 or capn:CBG49_11240 | -
rxn37694_c: L-arogenate:2-oxoglutarate aminotransferase | Pretyrosine + Oxaloacetate <-> Prephenate + L-Aspartate | cytosol | 2.6.1.57, 2.6.1.78 | mdv:C5Q96_00430 | -
rxn33078_c: Prephenate Dehydrogenase | NAD + Prephenate -> NADH + CO2 + p-hydroxyphenylpyruvate | cytosol | 1.3.1.12 | capn:CBG49_05225 | -
rxn33346_c: Prephenate Dehydratase | H+ + Prephenate -> H2O + CO2 + Phenylpyruvate | cytosol | 4.2.1.51, 4.2.1.91 | capn:CBG49_02585 | -
rxn19253_c: L-Arogenate hydro-lyase (decarboxylating) | H+ + Pretyrosine -> H2O + CO2 + L-Phenylalanine | cytosol | 4.2.1.51, 4.2.1.91 | capn:CBG49_02585 | -
rxn32559_c: 3-Dehydroquinate-Synthase-Rxn.D | DAHP -> Phosphate + 5-Dehydroquinate | cytosol | 4.2.3.4 | capn:CBG49_12765 | -
rxn38710_c: ATP:shikimate 3-phosphotransferase | ATP + Shikimate <-> ADP + H+ + 3-phosphoshikimate | cytosol | 2.7.1.71 | cgra:CGRAC_1810 or capn:CBG49_11620 | -
rxn33166_c: 3-Phosphoshikimate 1-Carboxyvinyltransferase | 3-phosphoshikimate + Phosphoenolpyruvate -> 5-O--1-Carboxyvinyl-3-phosphoshikimate + Phosphate | cytosol | 2.5.1.19 | rar:RIA_1481 or elt:FGE20_03965 or capn:CBG49_14095 | -
rxn32460_c: Chorismate Synthase | 5-O--1-Carboxyvinyl-3-phosphoshikimate -> Phosphate + Chorismate | cytosol | 4.2.3.5 | capn:CBG49_09720 | -
rxn38043_c: ANS | L-Glutamine + Chorismate -> Pyruvate + Anthranilate + L-Glutamate + H+ | cytosol | 4.1.3.27 | capn:CBG49_06300 or capn:CBG49_06305 | -
rxn38274_c: ANPRT | PRPP + Anthranilate -> N-5-phosphoribosyl-anthranilate + PPi + H+ | cytosol | 2.4.2.18 | capn:CBG49_06300 or daa:AKL17_1428 | -
rxn28082_c: Pra Isomerase | N-5-phosphoribosyl-anthranilate <-> 1-(2-carboxyphenylamino)-1-deoxyribulose 5-phosphate | cytosol | 5.3.1.24 | capn:CBG49_06285 | -
rxn33706_c: 1-(2-Carboxyphenylamino)-1-deoxy-D-ribulose-5-phosphate | 1-(2-carboxyphenylamino)-1-deoxyribulose 5-phosphate + H+ -> H2O + CO2 + Indoleglycerol phosphate | cytosol | 4.1.1.48 | capn:CBG49_06295 | -
rxn33281_c: (1S,2R)-1-C-(Indol-3-Yl)Glycerol 3-Phosphate D-Glyceraldehyde-3-Phosphate-Lyase | Indoleglycerol phosphate <-> Glyceraldehyde3-phosphate + indol | cytosol | 4.1.2.8, 4.2.1.20 | capn:CBG49_06275 or capn:CBG49_06280 | -
rxn30979_c: L-Serine hydro-lyase (adding indoleglycerol-phosphate) | L-Serine + indol -> L-Tryptophan + H2O | cytosol | 4.2.1.122, 4.2.1.20 | capn:CBG49_06275 or capn:CBG49_06280 | -
rxn32242_c: Chorismate Pyruvate-Lyase (Amino-Accepting; Anthranilate-Forming) | NH3 + Chorismate -> H2O + Pyruvate + H+ + Anthranilate | cytosol | 4.1.3.27 | capn:CBG49_06300 or capn:CBG49_06305 | -
rxn33299_c: Chorismate Mutase | Chorismate -> Prephenate | cytosol | 5.4.99.5 | capn:CBG49_06740 | -